Reactions with no subsystem in an organism or community that the file does not name (part 4 of 5)
Subsystem of PR_RA_Cellulose (itsamit/BovineGut), a genome-scale metabolic model of an organism or community that the file does not name. It holds 778 reactions and 447 genes.

490. Gram positive cell wall biosynthesis (rxn11923_c0pr)
   0.167 Lipoteichoic acid content + 1.25e-05 tcam + 0.000168 Peptidoglycan polymer (n subunits) + 1.99e-05 glycerol teichoic acid (n=45), linked, unsubstituted + 1.44e-05 glycerol teichoic acid (n=45), linked, D-ala substituted + 1.07e-05 glycerol teichoic acid (n=45), linked, glucose substituted <-> Gram positive cell wall + 0.000213 Peptidoglycan polymer (n-1 subunits)  (c0pr)

491. 13-methyl-tetra-decanoyl-ACP:[acyl-carrier-protein] transferase (rxn05453_c0pr), EC 2.3.1.0
   CoA + 2 H+ + 13-methyl-tetra-decanoyl-ACP <-> fa3coa + ACP  (c0pr)
   Genes: fig|6666666.670881.peg.695

492. 2-methylbutanoyl-CoA:[acyl-carrier-protein] transferase (rxn05358_c0pr), EC 2.3.1.0
   2-Methylbutyryl-CoA + ACP <-> 2-methylbutyryl-ACP + CoA + H+  (c0pr)
   Genes: fig|6666666.670881.peg.695

493. 4-methyl-3-oxo-hexanoyl-ACP:malonyl-[acyl-carrier-protein] C-acyltransferase (decarboxylating) (rxn05359_c0pr), EC 2.3.1.0
   Malonyl-acyl-carrierprotein- + 2-methylbutyryl-ACP -> 4-methyl-3-oxo-hexanoyl-ACP + CO2 + ACP  (c0pr)
   Genes: fig|6666666.670881.peg.2679 and fig|6666666.670881.peg.3071

494. 2-methylpropionyl-CoA:[acyl-carrier-protein] transferase (rxn05408_c0pr), EC 2.3.1.0
   Isobutyryl-CoA + ACP <-> isobutyryl-ACP + CoA + H+  (c0pr)
   Genes: fig|6666666.670881.peg.695

495. 2-methylpropionyl-ACP:malonyl-[acyl-carrier-protein] C-acyltransferase (decarboxylating) (rxn05409_c0pr), EC 2.3.1.0
   Malonyl-acyl-carrierprotein- + isobutyryl-ACP -> 4-methyl-3-oxo-pentanoyl-ACP + CO2 + ACP  (c0pr)
   Genes: fig|6666666.670881.peg.2679 and fig|6666666.670881.peg.3071

496. 14-methyl-hexa-decanoyl-ACP:[acyl-carrier-protein] transferase (rxn05452_c0pr), EC 2.3.1.0
   14-methyl-hexa-decanoyl-ACP + CoA + 2 H+ <-> fa12coa + ACP  (c0pr)
   Genes: fig|6666666.670881.peg.695

497. anteisoheptadecanoyl-glycerol-3-phosphate O-acyltransferase (rxn10206_c0pr), EC 2.3.1.15
   Glycerol-3-phosphate + fa12coa -> 1-anteisoheptadecanoyl-sn-glycerol 3-phosphate + CoA  (c0pr)
   Genes: unknown gene

498. anteisoheptadecanoyl-1-acylglycerol-3-phosphate O-acyltransferase (rxn10215_c0pr), EC 2.3.1.51
   fa12coa + 1-anteisoheptadecanoyl-sn-glycerol 3-phosphate -> CoA + H+ + 1,2-dianteisoheptadecanoyl-sn-glycerol 3-phosphate  (c0pr)
   Genes: unknown gene

499. anteisoheptadecanoyl-phosphatidate cytidylyltransferase (rxn10221_c0pr), EC 2.7.7.41
   1,2-dianteisoheptadecanoyl-sn-glycerol 3-phosphate + CTP <-> PPi + H+ + CDP-1,2-dianteisoheptadecanoylglycerol  (c0pr)
   Genes: fig|6666666.670881.peg.42

500. anteisoheptadecanoyl-CDPdiacylglycerol-serine O-phosphatidyltransferase (rxn10227_c0pr), EC 2.7.8.8
   CDP-1,2-dianteisoheptadecanoylglycerol + L-Serine -> Dianteisoheptadecanoylphosphatidylserine + CMP + 2 H+  (c0pr)
   Genes: fig|6666666.670881.peg.1996

501. anteisoheptadecanoyl-phosphatidylserine decarboxylase (rxn10233_c0pr), EC 4.1.1.65
   2 H+ + Dianteisoheptadecanoylphosphatidylserine <-> Dianteisoheptadecanoylphosphatidylethanolamine + CO2  (c0pr)
   Genes: fig|6666666.670881.peg.1997

502. anteisoheptadecanoyl-CDPdiacylglycerol:sn-glycerol-3-phosphate 3-phosphatidyltransferase (rxn10260_c0pr), EC 2.7.8.5
   Glycerol-3-phosphate + CDP-1,2-dianteisoheptadecanoylglycerol -> Dianteisoheptadecanoylphosphatidylglycerophosphate + CMP  (c0pr)
   Genes: unknown gene

503. anteisoheptadecanoyl-Phosphatidylglycerophosphate phosphohydrolase (rxn10266_c0pr), EC 3.1.3.27
   H2O + Dianteisoheptadecanoylphosphatidylglycerophosphate -> Phosphate + Dianteisoheptadecanoylphosphatidylglycerol + H+  (c0pr)
   Genes: unknown gene

504. anteisoheptadecanoyl-cardiolipin synthase (rxn10338_c0pr)
   2 Dianteisoheptadecanoylphosphatidylglycerol -> Anteisoheptadecanoylcardiolipin (B. subtilis) + Glycerol  (c0pr)
   Genes: unknown gene

505. Glycerophosphodiester phosphodiesterase (Glycerophosphoglycerol) (rxn08669_c0pr), EC 3.1.4.46
   Glycerol + H+ + Glycerol-3-phosphate -> Glycerophosphoglycerol + H2O  (c0pr)
   Genes: unknown gene

506. Lysophospholipase L1 (2-acylglycerophosphoglycerol, n-C18:0) (periplasm) (rxn08815_c0pr), EC 3.1.1.5
   H+ + ocdca + Glycerophosphoglycerol -> H2O + 1-Acyl-sn-glycero-3-phosphoglycerol octadecanoyl  (c0pr)
   Genes: unknown gene

507. Phospholipase A2 (phosphatidylglycerol, n-C18:0) (periplasm) (rxn09163_c0pr), EC 3.1.1.4
   1-Acyl-sn-glycero-3-phosphoglycerol octadecanoyl + ocdca + H+ -> Phosphatidylglycerol dioctadecanoyl + H2O  (c0pr)
   Genes: unknown gene

508. stearoyl-cardiolipin synthase (rxn10336_c0pr)
   2 Phosphatidylglycerol dioctadecanoyl -> Stearoylcardiolipin (B. subtilis) + Glycerol  (c0pr)
   Genes: unknown gene

509. 12-methyl-tetra-decanoyl-ACP:[acyl-carrier-protein] transferase (rxn05451_c0pr), EC 2.3.1.0
   12-methyl-tetra-decanoyl-ACP + CoA + 2 H+ <-> fa4coa + ACP  (c0pr)
   Genes: fig|6666666.670881.peg.695

510. 12-methyl-tridecanoyl-ACP:[acyl-carrier-protein] transferase (rxn05455_c0pr), EC 2.3.1.0
   CoA + 2 H+ + 12-methyl-tridecanoyl-ACP <-> fa1coa + ACP  (c0pr)
   Genes: fig|6666666.670881.peg.695

511. 15-methyl-hexa-decanoyl-ACP:[acyl-carrier-protein] transferase (rxn05454_c0pr), EC 2.3.1.0
   15-methyl-hexa-decanoyl-ACP + CoA + 2 H+ <-> fa11coa + ACP  (c0pr)
   Genes: fig|6666666.670881.peg.695

512. isoheptadecanoyl-glycerol-3-phosphate O-acyltransferase (rxn10205_c0pr), EC 2.3.1.15
   fa11coa + Glycerol-3-phosphate -> 1-isoheptadecanoyl-sn-glycerol 3-phosphate + CoA  (c0pr)
   Genes: unknown gene

513. isoheptadecanoyl-1-acylglycerol-3-phosphate O-acyltransferase (rxn10214_c0pr), EC 2.3.1.51
   1-isoheptadecanoyl-sn-glycerol 3-phosphate + fa11coa -> 1,2-diisoheptadecanoyl-sn-glycerol 3-phosphate + CoA + H+  (c0pr)
   Genes: unknown gene

514. isoheptadecanoyl-phosphatidate cytidylyltransferase (rxn10220_c0pr), EC 2.7.7.41
   1,2-diisoheptadecanoyl-sn-glycerol 3-phosphate + CTP <-> PPi + H+ + CDP-1,2-diisoheptadecanoylglycerol  (c0pr)
   Genes: fig|6666666.670881.peg.42

515. isoheptadecanoyl-CDPdiacylglycerol-serine O-phosphatidyltransferase (rxn10226_c0pr), EC 2.7.8.8
   CDP-1,2-diisoheptadecanoylglycerol + L-Serine -> Diisoheptadecanoylphosphatidylserine + CMP + 2 H+  (c0pr)
   Genes: fig|6666666.670881.peg.1996

516. isoheptadecanoyl-phosphatidylserine decarboxylase (rxn10232_c0pr), EC 4.1.1.65
   2 H+ + Diisoheptadecanoylphosphatidylserine <-> Diisoheptadecanoylphosphatidylethanolamine + CO2  (c0pr)
   Genes: fig|6666666.670881.peg.1997

517. isoheptadecanoyl-CDPdiacylglycerol:sn-glycerol-3-phosphate 3-phosphatidyltransferase (rxn10259_c0pr), EC 2.7.8.5
   CDP-1,2-diisoheptadecanoylglycerol + Glycerol-3-phosphate -> Diisoheptadecanoylphosphatidylglycerophosphate + CMP  (c0pr)
   Genes: unknown gene

518. isoheptadecanoyl-Phosphatidylglycerophosphate phosphohydrolase (rxn10265_c0pr), EC 3.1.3.27
   H2O + Diisoheptadecanoylphosphatidylglycerophosphate -> Diisoheptadecanoylphosphatidylglycerol + Phosphate + H+  (c0pr)
   Genes: unknown gene

519. isoheptadecanoyl-cardiolipin synthase (rxn10337_c0pr)
   2 Diisoheptadecanoylphosphatidylglycerol -> Isoheptadecanoylcardiolipin (B. subtilis) + Glycerol  (c0pr)
   Genes: unknown gene

520. 3-methylbutanoyl-CoA:[acyl-carrier-protein] transferase (rxn05383_c0pr), EC 2.3.1.0
   Isovaleryl-CoA + ACP <-> CoA + H+ + isovaleryl-ACP  (c0pr)
   Genes: fig|6666666.670881.peg.695

521. 3-methylbutanoyl-ACP:malonyl-[acyl-carrier-protein] C-acyltransferase (decarboxylating) (rxn05384_c0pr), EC 2.3.1.0
   isovaleryl-ACP + Malonyl-acyl-carrierprotein- -> 5-methyl-3-oxo-hexanoyl-ACP + CO2 + ACP  (c0pr)
   Genes: fig|6666666.670881.peg.2679 and fig|6666666.670881.peg.3071

522. fatty-acyl-ACP synthase (n-C14:0ACP), mitochondrial (rxn09436_c0pr)
   CO2 + ACP + 2 NADP + Myristoyl-ACP + H2O -> Dodecanoyl-ACP + 2 NADPH + 2 H+ + Malonyl-acyl-carrierprotein-  (c0pr)
   Genes: unknown gene

523. 7-methyl-octanoyl-ACP:malonyl-[acyl-carrier-protein] C-acyltransferase (decarboxylating) (rxn05392_c0pr), EC 2.3.1.0
   Malonyl-acyl-carrierprotein- + 7-methyl-octanoyl-ACP -> 9-methyl-3-oxo-decanoyl-ACP + CO2 + ACP  (c0pr)
   Genes: fig|6666666.670881.peg.3071 and fig|6666666.670881.peg.2679

524. myristate-[acyl-carrier-protein] ligase (rxn08014_c0pr), EC 6.2.1.20
   PPi + AMP + H+ + Myristoyl-ACP <-> ATP + Myristic acid + ACP  (c0pr)

525. 9-methyl-3-oxo-decanoyl-ACP:NADP+ oxidoreductase (rxn05393_c0pr), EC 1.1.1.0
   9-methyl-3-oxo-decanoyl-ACP + NADPH + H+ -> 9-methyl-3-hydroxy-decanoyl-ACP + NADP  (c0pr)
   Genes: unknown gene

526. 9-methyl-3-hydroxy-decanoyl-ACP hydro-lyase (rxn05394_c0pr), EC 4.2.1.0
   9-methyl-3-hydroxy-decanoyl-ACP -> 9-methyl-trans-dec-2-enoyl-ACP + H2O  (c0pr)
   Genes: unknown gene

527. 9-methyl-trans-dec-2-enoyl-ACP:NAD+ oxidoreductase (A-specific) (rxn05441_c0pr), EC 1.3.1.0
   9-methyl-trans-dec-2-enoyl-ACP + NADH + H+ -> NAD + 9-methyl-decanoyl-ACP  (c0pr)
   Genes: unknown gene

528. 9-methyl-decanoyl-ACP:malonyl-[acyl-carrier-protein] C-acyltransferase (decarboxylating) (rxn05396_c0pr), EC 2.3.1.0
   9-methyl-decanoyl-ACP + Malonyl-acyl-carrierprotein- -> 11-methyl-3-oxo-dodecanoyl-ACP + CO2 + ACP  (c0pr)
   Genes: fig|6666666.670881.peg.2679 and fig|6666666.670881.peg.3071

529. 11-methyl-3-oxo-dodecanoyl-ACP:NADP+ oxidoreductase (rxn05397_c0pr), EC 1.1.1.0
   H+ + NADPH + 11-methyl-3-oxo-dodecanoyl-ACP -> 11-methyl-3-hydroxy-dodecanoyl-ACP + NADP  (c0pr)
   Genes: unknown gene

530. 11-methyl-3-hydroxy-dodecanoyl-ACP hydro-lyase (rxn05398_c0pr), EC 4.2.1.0
   11-methyl-3-hydroxy-dodecanoyl-ACP -> H2O + 11-methyl-trans-dodec-2-enoyl-ACP  (c0pr)
   Genes: unknown gene

531. 11-methyl-trans-dodec-2-enoyl-ACP:NAD+ oxidoreductase (A-specific) (rxn05442_c0pr), EC 1.3.1.0
   11-methyl-trans-dodec-2-enoyl-ACP + NADH + H+ -> NAD + 11-methyl-dodecanoyl-ACP  (c0pr)
   Genes: unknown gene

532. 11-methyl-dodecanoyl-ACP:malonyl-[acyl-carrier-protein] C-acyltransferase (decarboxylating) (rxn05400_c0pr), EC 2.3.1.0
   11-methyl-dodecanoyl-ACP + Malonyl-acyl-carrierprotein- -> 13-methyl-3-oxo-tetra-decanoyl-ACP + CO2 + ACP  (c0pr)
   Genes: fig|6666666.670881.peg.3071 and fig|6666666.670881.peg.2679

533. 13-methyl-3-oxo-tetra-decanoyl-ACP:NADP+ oxidoreductase (rxn05401_c0pr), EC 1.1.1.0
   13-methyl-3-oxo-tetra-decanoyl-ACP + NADPH + H+ -> 13-methyl-3-hydroxy-tetra-decanoyl-ACP + NADP  (c0pr)
   Genes: unknown gene

534. 13-methyl-3-hydroxy-tetra-decanoyl-ACP hydro-lyase (rxn05402_c0pr), EC 4.2.1.0
   13-methyl-3-hydroxy-tetra-decanoyl-ACP -> 13-methyl-trans-tetra-dec-2-enoyl-ACP + H2O  (c0pr)
   Genes: unknown gene

535. 13-methyl-trans-tetra-dec-2-enoyl-ACP:NAD+ oxidoreductase (A-specific) (rxn05443_c0pr), EC 1.3.1.0
   13-methyl-trans-tetra-dec-2-enoyl-ACP + NADH + H+ -> 13-methyl-tetra-decanoyl-ACP + NAD  (c0pr)
   Genes: unknown gene

536. 13-methyl-tetra-decanoyl-ACP:malonyl-[acyl-carrier-protein] C-acyltransferase (decarboxylating) (rxn05404_c0pr), EC 2.3.1.0
   13-methyl-tetra-decanoyl-ACP + Malonyl-acyl-carrierprotein- -> 15-methyl-3-oxo-hexa-decanoyl-ACP + CO2 + ACP  (c0pr)
   Genes: fig|6666666.670881.peg.3071 and fig|6666666.670881.peg.2679

537. 15-methyl-3-oxo-hexa-decanoyl-ACP:NADP+ oxidoreductase (rxn05405_c0pr), EC 1.1.1.0
   15-methyl-3-oxo-hexa-decanoyl-ACP + NADPH + H+ -> 15-methyl-3-hydroxy-hexa-decanoyl-ACP + NADP  (c0pr)
   Genes: unknown gene

538. 15-methyl-3-hydroxy-hexa-decanoyl-ACP hydro-lyase (rxn05406_c0pr), EC 4.2.1.0
   15-methyl-3-hydroxy-hexa-decanoyl-ACP -> 15-methyl-trans-hexa-dec-2-enoyl-ACP + H2O  (c0pr)
   Genes: unknown gene

539. 15-methyl-trans-hexa-dec-2-enoyl-ACP:NAD+ oxidoreductase (A-specific) (rxn05444_c0pr), EC 1.3.1.0
   NADH + 15-methyl-trans-hexa-dec-2-enoyl-ACP + H+ -> 15-methyl-hexa-decanoyl-ACP + NAD  (c0pr)
   Genes: unknown gene

540. 6-methyl-octanoyl-ACP:malonyl-[acyl-carrier-protein] C-acyltransferase (decarboxylating) (rxn05367_c0pr), EC 2.3.1.0
   6-methyl-octanoyl-ACP + Malonyl-acyl-carrierprotein- -> 8-methyl-3-oxo-decanoyl-ACP + CO2 + ACP  (c0pr)
   Genes: fig|6666666.670881.peg.3071 and fig|6666666.670881.peg.2679

541. 8-methyl-3-oxo-decanoyl-ACP:NADP+ oxidoreductase (rxn05368_c0pr), EC 1.1.1.0
   8-methyl-3-oxo-decanoyl-ACP + H+ + NADPH -> 8-methyl-3-hydroxy-decanoyl-ACP + NADP  (c0pr)
   Genes: unknown gene

542. 8-methyl-3-hydroxy-decanoyl-ACP hydro-lyase (rxn05369_c0pr), EC 4.2.1.0
   8-methyl-3-hydroxy-decanoyl-ACP -> 8-methyl-trans-dec-2-enoyl-ACP + H2O  (c0pr)
   Genes: unknown gene

543. 8-methyl-trans-dec-2-enoyl-ACP:NAD+ oxidoreductase (A-specific) (rxn05435_c0pr), EC 1.3.1.0
   8-methyl-trans-dec-2-enoyl-ACP + H+ + NADH -> 8-methyl-decanoyl-ACP + NAD  (c0pr)
   Genes: unknown gene

544. 8-methyl-decanoyl-ACP:malonyl-[acyl-carrier-protein] C-acyltransferase (decarboxylating) (rxn05371_c0pr), EC 2.3.1.0
   8-methyl-decanoyl-ACP + Malonyl-acyl-carrierprotein- -> 10-methyl-3-oxo-dodecanoyl-ACP + CO2 + ACP  (c0pr)
   Genes: fig|6666666.670881.peg.2679 and fig|6666666.670881.peg.3071

545. 10-methyl-3-oxo-dodecanoyl-ACP:NADP+ oxidoreductase (rxn05372_c0pr), EC 1.1.1.0
   10-methyl-3-oxo-dodecanoyl-ACP + H+ + NADPH -> 10-methyl-3-hydroxy-dodecanoyl-ACP + NADP  (c0pr)
   Genes: unknown gene

546. 10-methyl-3-hydroxy-dodecanoyl-ACP hydro-lyase (rxn05373_c0pr), EC 4.2.1.0
   10-methyl-3-hydroxy-dodecanoyl-ACP -> H2O + 10-methyl-trans-dodec-2-enoyl-ACP  (c0pr)
   Genes: unknown gene

547. 10-methyl-trans-dodec-2-enoyl-ACP:NAD+ oxidoreductase (A-specific) (rxn05436_c0pr), EC 1.3.1.0
   10-methyl-trans-dodec-2-enoyl-ACP + H+ + NADH -> NAD + 10-methyl-dodecanoyl-ACP  (c0pr)
   Genes: unknown gene

548. 10-methyl-dodecanoyl-ACP:malonyl-[acyl-carrier-protein] C-acyltransferase (decarboxylating) (rxn05375_c0pr), EC 2.3.1.0
   10-methyl-dodecanoyl-ACP + Malonyl-acyl-carrierprotein- -> 12-methyl-3-oxo-tetra-decanoyl-ACP + CO2 + ACP  (c0pr)
   Genes: fig|6666666.670881.peg.2679 and fig|6666666.670881.peg.3071

549. 12-methyl-3-oxo-tetra-decanoyl-ACP:NADP+ oxidoreductase (rxn05376_c0pr), EC 1.1.1.0
   12-methyl-3-oxo-tetra-decanoyl-ACP + H+ + NADPH -> 12-methyl-3-hydroxy-tetra-decanoyl-ACP + NADP  (c0pr)
   Genes: unknown gene

550. 12-methyl-3-hydroxy-tetra-decanoyl-ACP hydro-lyase (rxn05377_c0pr), EC 4.2.1.0
   12-methyl-3-hydroxy-tetra-decanoyl-ACP -> 12-methyl-trans-tetra-dec-2-enoyl-ACP + H2O  (c0pr)
   Genes: unknown gene

551. 12-methyl-trans-tetra-dec-2-enoyl-ACP:NAD+ oxidoreductase (A-specific) (rxn05437_c0pr), EC 1.3.1.0
   12-methyl-trans-tetra-dec-2-enoyl-ACP + NADH + H+ -> NAD + 12-methyl-tetra-decanoyl-ACP  (c0pr)
   Genes: unknown gene

552. 12-methyl-tetra-decanoyl-ACP:malonyl-[acyl-carrier-protein] C-acyltransferase (decarboxylating) (rxn05379_c0pr), EC 2.3.1.0
   Malonyl-acyl-carrierprotein- + 12-methyl-tetra-decanoyl-ACP -> 14-methyl-3-oxo-hexa-decanoyl-ACP + CO2 + ACP  (c0pr)
   Genes: fig|6666666.670881.peg.3071 and fig|6666666.670881.peg.2679

553. 14-methyl-3-oxo-hexa-decanoyl-ACP:NADP+ oxidoreductase (rxn05380_c0pr), EC 1.1.1.0
   H+ + NADPH + 14-methyl-3-oxo-hexa-decanoyl-ACP -> 14-methyl-3-hydroxy-hexa-decanoyl-ACP + NADP  (c0pr)
   Genes: unknown gene

554. 14-methyl-3-hydroxy-hexa-decanoyl-ACP hydro-lyase (rxn05381_c0pr), EC 4.2.1.0
   14-methyl-3-hydroxy-hexa-decanoyl-ACP -> H2O + 14-methyl-trans-hexa-dec-2-enoyl-ACP  (c0pr)
   Genes: unknown gene

555. 14-methyl-trans-hexa-dec-2-enoyl-ACP:NAD+ oxidoreductase (A-specific) (rxn05438_c0pr), EC 1.3.1.0
   14-methyl-trans-hexa-dec-2-enoyl-ACP + H+ + NADH -> NAD + 14-methyl-hexa-decanoyl-ACP  (c0pr)
   Genes: unknown gene

556. 4-methyl-pentanoyl-ACP:malonyl-[acyl-carrier-protein] C-acyltransferase (decarboxylating) (rxn05413_c0pr), EC 2.3.1.0
   4-methyl-pentanoyl-ACP + Malonyl-acyl-carrierprotein- -> 6-methyl-3-oxo-heptanoyl-ACP + CO2 + ACP  (c0pr)
   Genes: fig|6666666.670881.peg.2679 and fig|6666666.670881.peg.3071

557. 6-methyl-heptanoyl-ACP:malonyl-[acyl-carrier-protein] C-acyltransferase (decarboxylating) (rxn05417_c0pr), EC 2.3.1.0
   6-methyl-heptanoyl-ACP + Malonyl-acyl-carrierprotein- -> 8-methyl-3-oxo-nonanoyl-ACP + CO2 + ACP  (c0pr)
   Genes: fig|6666666.670881.peg.2679 and fig|6666666.670881.peg.3071

558. 12-methyl-tridecanoyl-ACP:malonyl-[acyl-carrier-protein] C-acyltransferase (decarboxylating) (rxn05429_c0pr), EC 2.3.1.0
   12-methyl-tridecanoyl-ACP + Malonyl-acyl-carrierprotein- -> 14-methyl-3-oxo-pentadecanoyl-ACP + CO2 + ACP  (c0pr)
   Genes: fig|6666666.670881.peg.2679 and fig|6666666.670881.peg.3071

559. 5-methyl-hexanoyl-ACP:malonyl-[acyl-carrier-protein] C-acyltransferase (decarboxylating) (rxn05388_c0pr), EC 2.3.1.0
   5-methyl-hexanoyl-ACP + Malonyl-acyl-carrierprotein- -> 7-methyl-3-oxo-octanoyl-ACP + CO2 + ACP  (c0pr)
   Genes: fig|6666666.670881.peg.3071 and fig|6666666.670881.peg.2679

560. 7-methyl-3-oxo-octanoyl-ACP:NADP+ oxidoreductase (rxn05389_c0pr), EC 1.1.1.0
   7-methyl-3-oxo-octanoyl-ACP + H+ + NADPH -> NADP + 7-methyl-3-hydroxy-octanoyl-ACP  (c0pr)
   Genes: unknown gene

561. 7-methyl-3-hydroxy-octanoyl-ACP hydro-lyase (rxn05390_c0pr), EC 4.2.1.0
   7-methyl-3-hydroxy-octanoyl-ACP -> 7-methyl-trans-oct-2-enoyl-ACP + H2O  (c0pr)
   Genes: unknown gene

562. 7-methyl-trans-oct-2-enoyl-ACP:NAD+ oxidoreductase (A-specific) (rxn05440_c0pr), EC 1.3.1.0
   7-methyl-trans-oct-2-enoyl-ACP + H+ + NADH -> 7-methyl-octanoyl-ACP + NAD  (c0pr)
   Genes: unknown gene

563. 4-methyl-hexanoyl-ACP:malonyl-[acyl-carrier-protein] C-acyltransferase (decarboxylating) (rxn05363_c0pr), EC 2.3.1.0
   4-methyl-hexanoyl-ACP + Malonyl-acyl-carrierprotein- -> 6-methyl-3-oxo-octanoyl-ACP + CO2 + ACP  (c0pr)
   Genes: fig|6666666.670881.peg.3071 and fig|6666666.670881.peg.2679

564. 6-methyl-3-oxo-octanoyl-ACP:NADP+ oxidoreductase (rxn05364_c0pr), EC 1.1.1.0
   6-methyl-3-oxo-octanoyl-ACP + H+ + NADPH -> NADP + 6-methyl-3-hydroxy-octanoyl-ACP  (c0pr)
   Genes: unknown gene

565. 6-methyl-3-hydroxy-octanoyl-ACP hydro-lyase (rxn05365_c0pr), EC 4.2.1.0
   6-methyl-3-hydroxy-octanoyl-ACP -> 6-methyl-trans-oct-2-enoyl-ACP + H2O  (c0pr)
   Genes: unknown gene

566. 6-methyl-trans-oct-2-enoyl-ACP:NAD+ oxidoreductase (A-specific) (rxn05434_c0pr), EC 1.3.1.0
   NADH + 6-methyl-trans-oct-2-enoyl-ACP + H+ -> NAD + 6-methyl-octanoyl-ACP  (c0pr)
   Genes: unknown gene

567. 3-Oxooctodecanoyl-ACP:malonyl-[acyl-carrier-protein] C-acyltransferase (decarboxylating) (rxn05460_c0pr), EC 2.3.1.0
   hexadecanoyl-acp + Malonyl-acyl-carrierprotein- -> 3-Oxooctodecanoyl-ACP + CO2 + ACP  (c0pr)
   Genes: fig|6666666.670881.peg.3071 and fig|6666666.670881.peg.2679

568. 8-methyl-nonanoyl-ACP:malonyl-[acyl-carrier-protein] C-acyltransferase (decarboxylating) (rxn05421_c0pr), EC 2.3.1.0
   8-methyl-nonanoyl-ACP + Malonyl-acyl-carrierprotein- -> 10-methyl-3-oxo-undecanoyl-ACP + CO2 + ACP  (c0pr)
   Genes: fig|6666666.670881.peg.2679 and fig|6666666.670881.peg.3071

569. 10-methyl-undecanoyl-ACP:malonyl-[acyl-carrier-protein] C-acyltransferase (decarboxylating) (rxn05425_c0pr), EC 2.3.1.0
   10-methyl-undecanoyl-ACP + Malonyl-acyl-carrierprotein- -> 12-methyl-3-oxo-tridecanoyl-ACP + CO2 + ACP  (c0pr)
   Genes: fig|6666666.670881.peg.2679 and fig|6666666.670881.peg.3071

570. 5-methyl-3-oxo-hexanoyl-ACP:NADP+ oxidoreductase (rxn05385_c0pr), EC 1.1.1.0
   H+ + NADPH + 5-methyl-3-oxo-hexanoyl-ACP -> 5-methyl-3-hydroxy-hexanoyl-ACP + NADP  (c0pr)
   Genes: unknown gene

571. 5-methyl-3-hydroxy-hexanoyl-ACP hydro-lyase (rxn05386_c0pr), EC 4.2.1.0
   5-methyl-3-hydroxy-hexanoyl-ACP -> 5-methyl-trans-hex-2-enoyl-ACP + H2O  (c0pr)
   Genes: unknown gene

572. 5-methyl-trans-hex-2-enoyl-ACP:NAD+ oxidoreductase (A-specific) (rxn05439_c0pr), EC 1.3.1.0
   5-methyl-trans-hex-2-enoyl-ACP + NADH + H+ -> NAD + 5-methyl-hexanoyl-ACP  (c0pr)
   Genes: unknown gene

573. 4-methyl-3-oxo-hexanoyl-ACP:NADP+ oxidoreductase (rxn05360_c0pr), EC 1.1.1.0
   NADPH + 4-methyl-3-oxo-hexanoyl-ACP + H+ -> 4-methyl-3-hydroxy-hexanoyl-ACP + NADP  (c0pr)
   Genes: unknown gene

574. 4-methyl-3-hydroxy-hexanoyl-ACP hydro-lyase (rxn05361_c0pr), EC 4.2.1.0
   4-methyl-3-hydroxy-hexanoyl-ACP -> 4-methyl-trans-hex-2-enoyl-ACP + H2O  (c0pr)
   Genes: unknown gene

575. 4-methyl-trans-hex-2-enoyl-ACP:NAD+ oxidoreductase (A-specific) (rxn05433_c0pr), EC 1.3.1.0
   4-methyl-trans-hex-2-enoyl-ACP + NADH + H+ -> NAD + 4-methyl-hexanoyl-ACP  (c0pr)
   Genes: unknown gene

576. isohexadecanoyl-lipoteichoic acid synthesis (n=24), linked, unsubstituted (rxn10297_c0pr), EC 2.7.8.12
   24 CDPglycerol + Diglucosyl-1,2 diisohexadecanoylglycerol <-> Isohexadecanoyllipoteichoic acid (n=24), linked, unsubstituted + 24 CMP + 24 H+  (c0pr)
   Genes: fig|6666666.670881.peg.1861

577. isohexadecanoyl-lipoteichoic acid synthesis (n=24), linked, N-acetylglucosamine substituted (rxn10315_c0pr), EC 2.7.8.-
   24 UDP-N-acetylglucosamine + Isohexadecanoyllipoteichoic acid (n=24), linked, unsubstituted <-> Isohexadecanoyllipoteichoic acid (n=24), linked, N-acetyl-D-glucosamine + 24 UDP  (c0pr)
   Genes: fig|6666666.670881.peg.110

578. DNA replication (rxn13783_c0pr)
   -> DNA replication  (c0pr)
   Genes: fig|6666666.670881.peg.2745 and fig|6666666.670881.peg.2449 and unknown gene and fig|6666666.670881.peg.845 and unknown genes and fig|6666666.670881.peg.918 and fig|6666666.670881.peg.1352 and fig|6666666.670881.peg.554 and unknown gene and fig|6666666.670881.peg.1707 and fig|6666666.670881.peg.1791 and unknown gene and fig|6666666.670881.peg.890 and fig|6666666.670881.peg.874 and fig|6666666.670881.peg.1045 and fig|6666666.670881.peg.2281 and unknown genes and fig|6666666.670881.peg.1998

579. aminopeptidase (rxn12637_c0pr), EC 3.4.13.18
   gly-asp-L + H2O <-> Glycine + L-Aspartate  (c0pr)
   Genes: fig|6666666.670881.peg.772 or fig|6666666.670881.peg.2206

580. Gly-Phe aminopeptidase (rxn12846_c0pr), EC 3.4.11.2
   Gly-Phe + H2O <-> L-Phenylalanine + Glycine  (c0pr)
   Genes: fig|6666666.670881.peg.772 or fig|6666666.670881.peg.2206

581. aminopeptidase (rxn12641_c0pr), EC 3.4.13.18
   L-alanylglycine + H2O <-> L-Alanine + Glycine  (c0pr)
   Genes: fig|6666666.670881.peg.2206 or fig|6666666.670881.peg.772

582. Gly-Try aminopeptidase (rxn12847_c0pr), EC 3.4.11.2
   Gly-Tyr + H2O <-> L-Tyrosine + Glycine  (c0pr)
   Genes: fig|6666666.670881.peg.772 or fig|6666666.670881.peg.2206

583. aminopeptidase (rxn12646_c0pr), EC 3.4.13.18
   Gly-Gln + H2O <-> Glycine + L-Glutamine  (c0pr)
   Genes: fig|6666666.670881.peg.2206 or fig|6666666.670881.peg.772

584. Gly-Cys aminopeptidase (rxn12844_c0pr), EC 3.4.11.2
   Gly-Cys + H2O <-> Glycine + L-Cysteine  (c0pr)
   Genes: fig|6666666.670881.peg.2206 or fig|6666666.670881.peg.772

585. methionyl aminopeptidase (rxn12634_c0pr)
   gly-glu-L + H2O <-> L-Glutamate + Glycine  (c0pr)
   Genes: fig|6666666.670881.peg.772 or fig|6666666.670881.peg.2206

586. 10-Formyltetrahydrofolate:L-glutamate ligase (ADP-forming) (rxn01210_c0pr), EC 6.3.2.12, 6.3.2.17
   10-Formyltetrahydrofolate + ATP + L-Glutamate -> 10-Formyl-THF-L-glutamate + ADP + Phosphate + H+  (c0pr)
   Genes: fig|6666666.670881.peg.434 and fig|6666666.670881.peg.434

587. methionyl aminopeptidase (rxn12640_c0pr)
   ala-L-glu-L + H2O <-> L-Glutamate + L-Alanine  (c0pr)
   Genes: fig|6666666.670881.peg.2206 or fig|6666666.670881.peg.772

588. 4-Hydroxy-L-glutamate:2-oxoglutarate aminotransferase (rxn02339_c0pr), EC 2.6.1.23
   4-Hydroxy-L-glutamate + 2-Oxoglutarate <-> 4-Hydroxy-2-oxoglutarate + L-Glutamate  (c0pr)
   Genes: fig|6666666.670881.peg.1078 or fig|6666666.670881.peg.1239 or fig|6666666.670881.peg.2014

589. ATP:L-glutamate 1-phosphotransferase (rxn00181_c0pr), EC 2.7.2.13
   ATP + L-Glutamate + H+ <-> L-Glutamyl 1-phosphate + ADP  (c0pr)
   Genes: fig|6666666.670881.peg.1723

590. RXN-7737 (rxn30924_c0pr)
   L-Glutamate + tetrahydrodipicolinate -> 2-Oxoglutarate + LL-2,6-Diaminopimelate  (c0pr)

591. menaquinone biosynthesis protein related (rxn04675_c0pr), EC 2.5.1.64, 4.1.1.71, 4.1.3.-
   Pyruvate + SHCHC + CO2 <-> H+ + 2-Oxoglutarate + Isochorismate  (c0pr)
   Genes: unknown gene

592. AKO (rxn11004_c0pr)
   FADH2 + Succinate + CO2 <-> H+ + 2-Oxoglutarate + FAD + H2O  (c0pr)
   Genes: unknown gene

593. 2-Oxoglutarate:NADP+ 2-oxidoreductase (CoA-succinylating) (rxn00197_c0pr), EC 1.2.1.52
   NADP + CoA + 2-Oxoglutarate -> NADPH + CO2 + Succinyl-CoA  (c0pr)

594. methionyl aminopeptidase (rxn12644_c0pr)
   ala-L-Thr-L + H2O <-> L-Threonine + L-Alanine  (c0pr)
   Genes: fig|6666666.670881.peg.772 or fig|6666666.670881.peg.2206

595. aminopeptidase (rxn12639_c0pr), EC 3.4.13.18
   Ala-Gln + H2O <-> L-Alanine + L-Glutamine  (c0pr)
   Genes: fig|6666666.670881.peg.2206 or fig|6666666.670881.peg.772

596. aminopeptidase (rxn12633_c0pr), EC 3.4.13.18
   ala-L-asp-L + H2O <-> L-Alanine + L-Aspartate  (c0pr)
   Genes: fig|6666666.670881.peg.772 or fig|6666666.670881.peg.2206

597. aminopeptidase (rxn12642_c0pr), EC 3.4.13.18
   Ala-His + H2O <-> L-Alanine + L-Histidine  (c0pr)
   Genes: fig|6666666.670881.peg.772 or fig|6666666.670881.peg.2206

598. methionyl aminopeptidase (rxn12636_c0pr)
   met-L-ala-L + H2O + H+ <-> L-Alanine + L-Methionine  (c0pr)
   Genes: fig|6666666.670881.peg.772 or fig|6666666.670881.peg.2206

599. aminopeptidase (rxn12635_c0pr), EC 3.4.13.18
   Gly-Met + H2O <-> Glycine + L-Methionine  (c0pr)
   Genes: fig|6666666.670881.peg.772 or fig|6666666.670881.peg.2206

600. Gly-Leu aminopeptidase (rxn12845_c0pr), EC 3.4.11.2
   Gly-Leu + H2O <-> Glycine + L-Leucine  (c0pr)
   Genes: fig|6666666.670881.peg.772 or fig|6666666.670881.peg.2206

601. Glycodeoxycholate amidohydrolase (rxn03094_c0pr), EC 3.5.1.24
   Glycodeoxycholate + H2O <-> Glycine + Deoxycholate  (c0pr)
   Genes: fig|6666666.670881.peg.2544 or fig|6666666.670881.peg.1193 or fig|6666666.670881.peg.1354 or fig|6666666.670881.peg.109 or fig|6666666.670881.peg.1656 or fig|6666666.670881.peg.1944 or fig|6666666.670881.peg.946

602. methionyl aminopeptidase (rxn12645_c0pr)
   gly-asn-L + H2O <-> Glycine + L-Asparagine  (c0pr)
   Genes: fig|6666666.670881.peg.772 or fig|6666666.670881.peg.2206

603. Taurodeoxycholate amidohydrolase (rxn03095_c0pr), EC 3.5.1.24
   Taurodeoxycholate + H2O <-> Deoxycholate + Taurine  (c0pr)
   Genes: fig|6666666.670881.peg.109 or fig|6666666.670881.peg.1354 or fig|6666666.670881.peg.1656 or fig|6666666.670881.peg.2544 or fig|6666666.670881.peg.1193 or fig|6666666.670881.peg.946 or fig|6666666.670881.peg.1944

604. L-Histidinol:NAD+ oxidoreductase (rxn00859_c0pr), EC 1.1.1.23
   H2O + 2 NAD + L-Histidinol <-> 2 NADH + 3 H+ + L-Histidine  (c0pr)
   Genes: fig|6666666.670881.peg.393

605. O3 acetyl L serine thiosulfate 2 amino 2 carboxyethyltransferase reducing L cysteine forming (rxn05733_c0pr), EC 2.5.1.47, 2.5.1.49
   H2S2O3 + O-Acetyl-L-serine + trdrd <-> Acetate + Sulfite + H+ + L-Cysteine + trdox  (c0pr)
   Genes: fig|6666666.670881.peg.2916

606. sulphite reductase (rxn05902_c0pr), EC 1.8.7.1
   3 Reducedferredoxin + Sulfite + 6 H+ <-> 3 H2O + 3 Oxidizedferredoxin + H2S  (c0pr)
   Genes: unknown gene

607. pyruvate ferredoxin oxidoreductase (rxn05938_c0pr), EC 1.2.7.1
   Reducedferredoxin + CO2 + Acetyl-CoA + H+ <-> Oxidizedferredoxin + CoA + Pyruvate  (c0pr)
   Genes: fig|6666666.670881.peg.1304

608. 2-Acetolactate pyruvate-lyase (carboxylating) (rxn02185_c0pr), EC 2.2.1.6
   ALCTT + TPP <-> Pyruvate + 2-Hydroxyethyl-ThPP  (c0pr)
   Genes: fig|6666666.670881.peg.1138 and fig|6666666.670881.peg.1137

609. (S)-2-Aceto-2-hydroxybutanoate pyruvate-lyase (carboxylating) (rxn03194_c0pr), EC 2.2.1.6
   2-Oxobutyrate + 2-Hydroxyethyl-ThPP <-> 2-Aceto-2-hydroxybutanoate + TPP  (c0pr)
   Genes: fig|6666666.670881.peg.1137 and fig|6666666.670881.peg.1138

610. thiazole phosphate synthesis (rxn09310_c0pr)
   ATP + L-Tyrosine + L-Cysteine + 1-deoxy-D-xylulose5-phosphate -> 4-Hydroxy-benzylalcohol + H2O + CO2 + PPi + AMP + L-Alanine + 2 H+ + 4-Methyl-5--2-phosphoethyl-thiazole  (c0pr)
   Genes: fig|6666666.670881.peg.403 and unknown genes

611. O-Succinylbenzoyl-CoA 1,4-dihydroxy-2-naphthoate-lyase (rxn02898_c0pr), EC 4.1.3.36
   Succinylbenzoyl-CoA <-> 1-4-Dihydroxy-2-naphthoate + CoA  (c0pr)
   Genes: fig|6666666.670881.peg.1774

612. ATP:D-ribose-5-phosphate 1-phosphotransferase (rxn00771_c0pr), EC 2.7.1.18
   ribose-5-phosphate + ATP + H+ <-> Ribose 1,5-bisphosphate + ADP  (c0pr)
   Genes: fig|6666666.670881.peg.1967

613. succinate dehyrdogenase (rxn10126_c0pr)
   FADH2 + Ubiquinone-8 -> FAD + H+ + Ubiquinol-8  (c0pr)
   Genes: fig|6666666.670881.peg.2547 and fig|6666666.670881.peg.2548

614. isohexadecanoyl-phosphatidate cytidylyltransferase (rxn10225_c0pr), EC 2.7.7.41
   1,2-diisohexadecanoyl-sn-glycerol 3-phosphate + CTP <-> PPi + H+ + CDP-1,2-diisohexadecanoylglycerol  (c0pr)
   Genes: fig|6666666.670881.peg.42

615. isohexadecanoyl-CDPdiacylglycerol-serine O-phosphatidyltransferase (rxn10231_c0pr), EC 2.7.8.8
   CDP-1,2-diisohexadecanoylglycerol + L-Serine -> Diisohexadecanoylphosphatidylserine + CMP + 2 H+  (c0pr)
   Genes: fig|6666666.670881.peg.1996

616. isohexadecanoyl-phosphatidylserine decarboxylase (rxn10237_c0pr), EC 4.1.1.65
   2 H+ + Diisohexadecanoylphosphatidylserine <-> Diisohexadecanoylphosphatidylethanolamine + CO2  (c0pr)
   Genes: fig|6666666.670881.peg.1997

617. Lactose galactohydrolase (rxn00816_c0pr), EC 3.2.1.108, 3.2.1.23
   LACT + H2O <-> D-Glucose + Galactose  (c0pr)
   Genes: fig|6666666.670881.peg.1600 or fig|6666666.670881.peg.78 or fig|6666666.670881.peg.1651 or fig|6666666.670881.peg.2892 or fig|6666666.670881.peg.1140 or fig|6666666.670881.peg.714 or fig|6666666.670881.peg.713 or fig|6666666.670881.peg.2010 or fig|6666666.670881.peg.1545 or fig|6666666.670881.peg.1679 or fig|6666666.670881.peg.1600 or fig|6666666.670881.peg.78 or fig|6666666.670881.peg.1651 or fig|6666666.670881.peg.2892 or fig|6666666.670881.peg.713 or fig|6666666.670881.peg.1140 or fig|6666666.670881.peg.714 or fig|6666666.670881.peg.2010 or fig|6666666.670881.peg.1679 or fig|6666666.670881.peg.1545

618. D-Glucose-1-phosphate:D-glucose-1-phosphate 6-phosphotransferase (rxn00013_c0pr), EC 2.7.1.41
   2 H+ + 2 Glucose-1-phosphate <-> D-glucose-1,6-biphosphate + D-Glucose  (c0pr)
   Genes: fig|6666666.670881.peg.2365 or fig|6666666.670881.peg.910

619. D glucose aldose ketose isomerase (rxn00223_c0pr), EC 5.3.1.5
   D-Glucose -> D-Fructose  (c0pr)
   Genes: fig|6666666.670881.peg.1882 Closed in the default model.

620. ATP:D-fructose 6-phosphotransferase (rxn00547_c0pr), EC 2.7.1.1, 2.7.1.4
   ATP + D-Fructose <-> ADP + H+ + D-fructose-6-phosphate  (c0pr)
   Genes: fig|6666666.670881.peg.2388 or fig|6666666.670881.peg.2756

621. ITP:D-fructose-6-phosphate 1-phosphotransferase (rxn00557_c0pr), EC 2.7.1.11
   ITP + D-fructose-6-phosphate <-> IDP + D-fructose-1,6-bisphosphate + H+  (c0pr)
   Genes: fig|6666666.670881.peg.2977 or fig|6666666.670881.peg.2978

622. UTP:D-fructose-6-phosphate 1-phosphotransferase (rxn00556_c0pr), EC 2.7.1.11
   UTP + D-fructose-6-phosphate <-> UDP + H+ + D-fructose-1,6-bisphosphate  (c0pr)
   Genes: fig|6666666.670881.peg.2978 or fig|6666666.670881.peg.2977

623. ADP:D-fructose-6-phosphate 1-phosphotransferase (rxn04043_c0pr), EC 2.7.1.146
   ADP + D-fructose-6-phosphate <-> AMP + 2 H+ + D-fructose-1,6-bisphosphate  (c0pr)
   Genes: fig|6666666.670881.peg.2727

624. CTP:D-fructose-6-phosphate 1-phosphotransferase (rxn00554_c0pr), EC 2.7.1.11
   CTP + D-fructose-6-phosphate <-> H+ + CDP + D-fructose-1,6-bisphosphate  (c0pr)
   Genes: fig|6666666.670881.peg.2978 or fig|6666666.670881.peg.2977

625. D mannose 6 phosphate aldose ketose isomerase (rxn00559_c0pr), EC 5.3.1.8
   D-mannose-6-phosphate <-> D-fructose-6-phosphate  (c0pr)
   Genes: fig|6666666.670881.peg.3014 or fig|6666666.670881.peg.2474

626. D glucose 6 phosphate aldose ketose isomerase (rxn00558_c0pr), EC 5.3.1.9
   D-glucose-6-phosphate <-> D-fructose-6-phosphate  (c0pr)
   Genes: fig|6666666.670881.peg.1882

627. beta D fructose 2 6 bisphosphate 2 phosphohydrolase (rxn00550_c0pr), EC 3.1.3.46
   D-Fructose 2,6-bisphosphate + H2O <-> Phosphate + 2 H+ + D-fructose-6-phosphate  (c0pr)
   Genes: fig|6666666.670881.peg.2024 or fig|6666666.670881.peg.1755 or fig|6666666.670881.peg.1379 or fig|6666666.670881.peg.2023

628. beta-glucosidase (methyl-alpha-D-glucoside) (rxn09978_c0pr), EC 3.2.1.21
   alpha-Methyl-D-glucoside + H2O <-> D-Glucose + Methanol  (c0pr)
   Genes: fig|6666666.670881.peg.2040 or fig|6666666.670881.peg.2420 or fig|6666666.670881.peg.422 or fig|6666666.670881.peg.2910 or fig|6666666.670881.peg.2057 or fig|6666666.670881.peg.2853 or fig|6666666.670881.peg.1233 or fig|6666666.670881.peg.2775 or fig|6666666.670881.peg.2814 or fig|6666666.670881.peg.2709 or fig|6666666.670881.peg.1909

629. beta-glucosidase (rxn09979_c0pr), EC 3.2.1.21
   beta-Methylglucoside + H2O <-> D-Glucose + Methanol  (c0pr)
   Genes: fig|6666666.670881.peg.1233 or fig|6666666.670881.peg.1909 or fig|6666666.670881.peg.2775 or fig|6666666.670881.peg.2814 or fig|6666666.670881.peg.2709 or fig|6666666.670881.peg.422 or fig|6666666.670881.peg.2040 or fig|6666666.670881.peg.2420 or fig|6666666.670881.peg.2853 or fig|6666666.670881.peg.2910 or fig|6666666.670881.peg.2057

630. Cyanoglycoside glucohydrolase (rxn06823_c0pr), EC 3.2.1.21
   Cyanoglycoside + H2O <-> Cyanohydrin + D-Glucose  (c0pr)
   Genes: fig|6666666.670881.peg.1229

631. Amylomaltase (maltohexaose) (rxn08129_c0pr), EC 2.4.1.25
   Maltose + Maltohexaose <-> Maltoheptaose + D-Glucose  (c0pr)
   Genes: fig|6666666.670881.peg.2874 or fig|6666666.670881.peg.1443

632. Gal beta1 3GalNAc beta1 4Gal beta1 4Glc beta1 1Cer galactohydrolase (rxn03462_c0pr), EC 3.2.1.23
   GA1 + H2O <-> Galactose + GA2  (c0pr)
   Genes: fig|6666666.670881.peg.1651 or fig|6666666.670881.peg.2892 or fig|6666666.670881.peg.2010 or fig|6666666.670881.peg.714 or fig|6666666.670881.peg.1140 or fig|6666666.670881.peg.713 or fig|6666666.670881.peg.1545 or fig|6666666.670881.peg.1679 or fig|6666666.670881.peg.1600 or fig|6666666.670881.peg.78

633. rxn06752 (rxn06752_c0pr), EC 3.2.1.18
   GM2 + H2O <-> GA2 + Neu5Ac  (c0pr)
   Genes: fig|6666666.670881.peg.2910 or fig|6666666.670881.peg.2057 or fig|6666666.670881.peg.2853 or fig|6666666.670881.peg.2040 or fig|6666666.670881.peg.2420 or fig|6666666.670881.peg.422 or fig|6666666.670881.peg.2775 or fig|6666666.670881.peg.2814 or fig|6666666.670881.peg.2709 or fig|6666666.670881.peg.1909 or fig|6666666.670881.peg.1233

634. rxn06394 (rxn06394_c0pr), EC 3.2.1.18
   Neu5Ac + LacCer <-> GM3 + H2O  (c0pr)
   Genes: fig|6666666.670881.peg.2853 or fig|6666666.670881.peg.2910 or fig|6666666.670881.peg.2057 or fig|6666666.670881.peg.422 or fig|6666666.670881.peg.2040 or fig|6666666.670881.peg.2420 or fig|6666666.670881.peg.1909 or fig|6666666.670881.peg.2775 or fig|6666666.670881.peg.2814 or fig|6666666.670881.peg.2709 or fig|6666666.670881.peg.1233